Gut microbiome atlas model msp_0195: Glutathione metabolism
Organism: Desulfovibrio piger (metagenomic species pangenome msp_0195)
17 reactions.
The model file names no subsystems; reactions are grouped by the subsystem or pathway that their identifiers have in BiGG, VMH, KEGG or MetaCyc, so a group may be only a fragment of its pathway.

1. Isocitrate:NADP+ oxidoreductase (decarboxylating), EC 1.1.1.42
   NADP + Isocitrate => NADPH + CO2 + 2-Oxoglutarate  (cytosol)

2. S-adenosylmethioninamine:cadaverine 3-aminopropyltransferase, EC 2.5.1.16
   S-Adenosylmethioninamine + Cadaverine => H+ + 5-Methylthioadenosine + Aminopropylcadaverine  (cytosol)

3. glutathione:aminopropylcadaverine ligase (ADP-forming), EC 6.3.1.9
   ATP + GSH + Aminopropylcadaverine => ADP + Phosphate + H+ + Glutathionylaminopropylcadaverine  (cytosol)

4. glutathione:glutathionylaminopropylcadaverine amidase, EC 3.5.1.-
   H2O + Homotrypanothione <=> GSH + Glutathionylaminopropylcadaverine  (cytosol)

5. Glutathione:hydrogen-peroxide oxidoreductase, EC 1.11.1.9
   H2O2 + 2 GSH => 2 H2O + Oxidized glutathione  (cytosol)

6. glutathione hydralase (periplasmic), EC 2.3.2.2, 3.4.11.4
   H2O + GSH <=> L-Glutamate + Cys-Gly  (cytosol)

7. membrane alanyl aminopeptidase, EC 3.4.11.2, 3.4.11.1, 3.4.11.23, 3.4.13.3
   H2O + Cys-Gly <=> Glycine + L-Cysteine  (cytosol)

8. (5-Glutamyl)-peptide:amino-acid 5-glutamyltransferase, EC 2.3.2.2
   GSH + L-Amino acid <=> Cys-Gly + (5-L-Glutamyl)-L-amino acid  (cytosol)

9. gamma-L-Glutamyl-L-cysteinyl-glycine:spermidine ligase (ADP-forming), EC 6.3.1.8, 6.3.1.9
   ATP + GSH + Spermidine => ADP + Phosphate + H+ + Glutathionylspermidine  (cytosol)

10. gamma-L-Glutamyl-L-cysteinyl-glycine:spermidine amidase, EC 3.5.1.-, 3.5.1.78
   H2O + Glutathionylspermidine <=> GSH + Spermidine  (cytosol)

11. Glutathionylspermidine:glutathione ligase (ADP-forming), EC 6.3.1.9
   ATP + GSH + Glutathionylspermidine => ADP + Phosphate + H+ + TSH  (cytosol)

12. glutathione:glutathionylspermidine amidase, EC 3.5.1.-
   H2O + TSH <=> GSH + Glutathionylspermidine  (cytosol)

13. glutathione:spermine ligase (ADP-forming), EC 6.3.1.9
   ATP + GSH + Spermine => ADP + Phosphate + H+ + Glutathionylspermine  (cytosol)

14. glutathione:glutathionylspermine ligase (ADP-forming), EC 6.3.1.9
   ATP + GSH + Glutathionylspermine => ADP + Phosphate + H+ + Bis(glutathionyl)spermine  (cytosol)

15. glutathione:glutathionylaminopropylcadaverine ligase (ADP-forming), EC 6.3.1.9
   ATP + GSH + Glutathionylaminopropylcadaverine => ADP + Phosphate + H+ + Homotrypanothione  (cytosol)

16. 2'-deoxyribonucleoside-diphosphate:trypanothione-disulfide, EC 1.17.4.1
   TSH + Ribonucleoside diphosphate => H2O + TSST + 2'-Deoxyribonucleoside diphosphate  (cytosol)

17. 2'-deoxyribonucleoside-diphosphate:tryparedoxin-disulfide, EC 1.17.4.1
   H2O + 2'-Deoxyribonucleoside diphosphate + Tryparedoxin disulfide => 2 H+ + Ribonucleoside diphosphate + Tryparedoxin  (cytosol)